AGORA2 Cutibacterium acnes HL002PA1: Transport, extracellular (part 3 of 3)
Organism: Cutibacterium acnes HL002PA1
463 reactions and 116 genes.

302. Nicotinic acid transport by proton symport reversible
   proton [cytosol] + Nicotinate [cytosol] <=> proton [extracellular space] + Nicotinate [extracellular space]

303. Sodium Proton Antiporter (H:Na Is 1:1)
   proton [extracellular space] + Sodium [cytosol] <=> proton [cytosol] + Sodium [extracellular space]
   Genes: HMPREF9613_RS08320

304. Transport of Ammonium ion, EC 3.2.1.18
   Ammonium [extracellular space] <=> Ammonium [cytosol]

305. nitrate transport in via proton symport
   proton [extracellular space] + Nitrate [extracellular space] => proton [cytosol] + Nitrate [cytosol]
   Genes: HMPREF9613_RS0111175

306. nitrate transport in via nitrite antiport
   Nitrite [cytosol] + Nitrate [extracellular space] => Nitrite [extracellular space] + Nitrate [cytosol]
   Genes: 765115.3.878_11.peg

307. transport of D-Glucuronate Nisoldipine (M5) Glucuronide
   Nisoldipine (M5) Glucuronide [extracellular space] => Nisoldipine (M5) Glucuronide [cytosol]
   Genes: 765115.3.331_58.peg

308. beta-glucuronidase reaction product export Nisoldipine (M5)
   Nisoldipine (M5) [cytosol] => Nisoldipine (M5) [extracellular space]

309. transport of D-Glucuronate Norverapamil Glucuronide
   Norverapamil Glucuronide [extracellular space] => Norverapamil Glucuronide [cytosol]
   Genes: 765115.3.331_58.peg

310. beta-glucuronidase reaction product export Norverapamil
   Norverapamil [cytosol] => Norverapamil [extracellular space]

311. transport of D-Glucuronate N-Hydroxylated Phenacetin Glucuronide
   N-Hydroxylated Phenacetin Glucuronide [extracellular space] => N-Hydroxylated Phenacetin Glucuronide [cytosol]
   Genes: 765115.3.331_58.peg

312. beta-glucuronidase reaction product export N-Hydroxylated Phenacetin
   N-Hydroxylated Phenacetin [cytosol] => N-Hydroxylated Phenacetin [extracellular space]

313. O2 transport in via diffusion
   O2 [extracellular space] => O2 [cytosol]

314. transport of D-Glucuronate O-Desmethylepigalantamine Glucuronide
   O-Desmethylepigalantamine Glucuronide [extracellular space] => O-Desmethylepigalantamine Glucuronide [cytosol]
   Genes: 765115.3.331_58.peg

315. beta-glucuronidase reaction product export O-Desmethylepigalantamine
   O-Desmethylepigalantamine [cytosol] => O-Desmethylepigalantamine [extracellular space]

316. transport of D-Glucuronate O-Desmethylgalantamine Glucuronide
   O-Desmethylgalantamine Glucuronide [extracellular space] => O-Desmethylgalantamine Glucuronide [cytosol]
   Genes: 765115.3.331_58.peg

317. beta-glucuronidase reaction product export O-Desmethylgalantamine
   O-Desmethylgalantamine [cytosol] => O-Desmethylgalantamine [extracellular space]

318. transport of D-Glucuronate Etravarine Monohydroxylated Glucuronide (M7)
   Etravarine Monohydroxylated Glucuronide (M7) [extracellular space] => Etravarine Monohydroxylated Glucuronide (M7) [cytosol]
   Genes: 765115.3.331_58.peg

319. beta-glucuronidase reaction product export Etravarine Monohydroxylated (M1  M2  M3)
   Etravarine Monohydroxylated (M1, M2, M3) [cytosol] => Etravarine Monohydroxylated (M1, M2, M3) [extracellular space]

320. transport of D-Glucuronate Phenobarbital O-Glucuronide
   Phenobarbital O-Glucuronide [extracellular space] => Phenobarbital O-Glucuronide [cytosol]
   Genes: 765115.3.331_58.peg

321. beta-glucuronidase reaction product export P-Hydroxyphenobarbital
   P-Hydroxyphenobarbital [cytosol] => P-Hydroxyphenobarbital [extracellular space]

322. Oxalate secretion by diffusion
   oxalate(2-) [cytosol] => oxalate(2-) [extracellular space]

323. Lead (Pb+2) ABC transporter
   ATP [cytosol] + Water [cytosol] + Lead [cytosol] => ADP [cytosol] + proton [cytosol] + Lead [extracellular space] + hydrogenphosphate [cytosol]
   Genes: HMPREF9613_RS06660 or HMPREF9613_RS05620

324. L-phenylalanine reversible transport via proton symport
   proton [extracellular space] + L-phenylalanine [extracellular space] <=> proton [cytosol] + L-phenylalanine [cytosol]
   Genes: 765115.3.129_17.peg or 765115.3.1568_17.peg

325. transport of D-Glucuronate 3-(3-hydroxyphenyl)propionate glucuronide
   3-(3-Hydroxyphenyl)Propionate Glucuronide [extracellular space] => 3-(3-Hydroxyphenyl)Propionate Glucuronide [cytosol]
   Genes: 765115.3.331_58.peg

326. beta-glucuronidase reaction product export 3-(3-hydroxyphenyl)propionate
   p-hydroxyphenylpropionic acid [cytosol] => p-hydroxyphenylpropionic acid [extracellular space]

327. transport of D-Glucuronate Phenacetin Glucuronide
   Phenacetin Glucuronide [extracellular space] => Phenacetin Glucuronide [cytosol]
   Genes: 765115.3.331_58.peg

328. pimelate transport via diffusion, reversible
   Pimelate [extracellular space] <=> Pimelate [cytosol]

329. phosphate transport via ABC system, EC 3.6.3.27
   ATP [cytosol] + Water [cytosol] + hydrogenphosphate [extracellular space] => ADP [cytosol] + proton [cytosol] + 2 hydrogenphosphate [cytosol]
   Genes: HMPREF9613_RS07830 and HMPREF9613_RS07815 and unknown gene and HMPREF9613_RS07820

330. Transport of Orthophosphate, EC 3.2.1.18
   proton [extracellular space] + hydrogenphosphate [extracellular space] <=> proton [cytosol] + hydrogenphosphate [cytosol]
   Genes: HMPREF9613_RS10390

331. Pantothenate sodium symporter
   Sodium [extracellular space] + (R)-Pantothenate [extracellular space] => Sodium [cytosol] + (R)-Pantothenate [cytosol]

332. Propionate transport via proton symport reversible
   proton [cytosol] + Propionate [cytosol] <=> proton [extracellular space] + Propionate [extracellular space]

333. Diphosphate exporter
   Diphosphate [cytosol] => Diphosphate [extracellular space]
   Genes: HMPREF9613_RS10390

334. transport of D-Glucuronate Probenecid Acyl Beta-D-Glucuronide
   Probenecid Acyl Beta-D-Glucuronide [extracellular space] => Probenecid Acyl Beta-D-Glucuronide [cytosol]
   Genes: 765115.3.331_58.peg

335. beta-glucuronidase reaction product export Probenecid
   Probenecid [cytosol] => Probenecid [extracellular space]

336. transport of D-Glucuronate Prontosil Glucuronide
   Prontosil Glucuronide [extracellular space] => Prontosil Glucuronide [cytosol]
   Genes: 765115.3.331_58.peg

337. beta-glucuronidase reaction product export Prontosil
   Prontosil [cytosol] => Prontosil [extracellular space]

338. transport of D-Glucuronate Propranolol Glucuronide
   Propranolol Glucuronide [extracellular space] => Propranolol Glucuronide [cytosol]
   Genes: 765115.3.331_58.peg

339. beta-glucuronidase reaction product export Propranolol
   Propranolol [cytosol] => Propranolol [extracellular space]

340. L-proline transport via ABC system
   ATP [cytosol] + Water [cytosol] + L-proline [extracellular space] => ADP [cytosol] + proton [cytosol] + hydrogenphosphate [cytosol] + L-proline [cytosol]
   Genes: (HMPREF9613_RS07520 or HMPREF9613_RS00850) or HMPREF9613_RS07535

341. transport of D-Glucuronate Paroxetine Mii Glucuronide
   Paroxetine Mii Glucuronide [extracellular space] => Paroxetine Mii Glucuronide [cytosol]
   Genes: 765115.3.331_58.peg

342. beta-glucuronidase reaction product export Paroxetine Mii
   Paroxetine Mii [cytosol] => Paroxetine Mii [extracellular space]

343. transport of D-Glucuronate Paroxetine Mi Glucuronide
   Paroxetine Mi Glucuronide [extracellular space] => Paroxetine Mi Glucuronide [cytosol]
   Genes: 765115.3.331_58.peg

344. beta-glucuronidase reaction product export Paroxetine Mi
   Paroxetine Mi [cytosol] => Paroxetine Mi [extracellular space]

345. transport of D-Glucuronate pitavastatin-glucuronide
   pitavastatin-glucuronide [extracellular space] => pitavastatin-glucuronide [cytosol]
   Genes: 765115.3.331_58.peg

346. beta-glucuronidase reaction product export pitavastatin
   pitavastatin [cytosol] => pitavastatin [extracellular space]

347. transport of D-Glucuronate pravastatin glucuronide
   pravastatin glucuronide [extracellular space] => pravastatin glucuronide [cytosol]
   Genes: 765115.3.331_58.peg

348. beta-glucuronidase reaction product export pravastatin
   pravastatin [cytosol] => pravastatin [extracellular space]

349. Pyridoxine transport via ECF transporter
   ATP [cytosol] + Water [cytosol] + Pyridoxine [extracellular space] => ADP [cytosol] + proton [cytosol] + hydrogenphosphate [cytosol] + Pyridoxine [cytosol]

350. transport of D-Glucuronate Lactam N-Glucuronide Of R406
   Lactam N-Glucuronide Of R406 [extracellular space] => Lactam N-Glucuronide Of R406 [cytosol]
   Genes: 765115.3.331_58.peg

351. beta-glucuronidase reaction product export R406
   R406 [cytosol] => R406 [extracellular space]

352. transport of D-Glucuronate Glucuronide R529
   Glucuronide R529 [extracellular space] => Glucuronide R529 [cytosol]
   Genes: 765115.3.331_58.peg

353. beta-glucuronidase reaction product export R529
   R529 [cytosol] => R529 [extracellular space]

354. Transport of regorafenib-glucuronide
   regorafenib-N-ß-glucuronide [extracellular space] => regorafenib-N-ß-glucuronide [cytosol]
   Genes: 765115.3.331_58.peg

355. beta-glucuronidase reaction product export regorafenib
   Regorafenib [cytosol] => Regorafenib [extracellular space]

356. transport of D-Glucuronate Repaglinide Acyl-Beta-D-Glucuronide
   Repaglinide Acyl-Beta-D-Glucuronide [extracellular space] => Repaglinide Acyl-Beta-D-Glucuronide [cytosol]
   Genes: 765115.3.331_58.peg

357. beta-glucuronidase reaction product export Repaglinide
   Repaglinide [cytosol] => Repaglinide [extracellular space]

358. transport of D-Glucuronate SKF 104557 Carbamyl Glucuronide
   SKF 104557 Carbamyl Glucuronide [extracellular space] => SKF 104557 Carbamyl Glucuronide [cytosol]
   Genes: 765115.3.331_58.peg

359. beta-glucuronidase reaction product export SKF 104557  (N-Despropyl Ropinirole)
   SKF 104557 (N-Despropyl Ropinirole) [cytosol] => SKF 104557 (N-Despropyl Ropinirole) [extracellular space]

360. transport of D-Glucuronate SKF 96990 Glucuronide
   SKF 96990 Glucuronide [extracellular space] => SKF 96990 Glucuronide [cytosol]
   Genes: 765115.3.331_58.peg

361. beta-glucuronidase reaction product export SKF 96990
   SKF 96990 [cytosol] => SKF 96990 [extracellular space]

362. transport of D-Glucuronate SKF 89124 Glucuronide
   SKF 89124 Glucuronide [extracellular space] => SKF 89124 Glucuronide [cytosol]
   Genes: 765115.3.331_58.peg

363. beta-glucuronidase reaction product export Hydroxy Ropinirole
   Hydroxy Ropinirole [cytosol] => Hydroxy Ropinirole [extracellular space]

364. transport of D-Glucuronate rosuvastatin-glucuronide
   rosuvastatin-glucuronide [extracellular space] => rosuvastatin-glucuronide [cytosol]
   Genes: 765115.3.331_58.peg

365. beta-glucuronidase reaction product export rosuvastatin
   rosuvastatin [cytosol] => rosuvastatin [extracellular space]

366. transport of D-Glucuronate R-6-Hydroxywarfarin Glucuronate
   R-6-Hydroxywarfarin Glucuronate [extracellular space] => R-6-Hydroxywarfarin Glucuronate [cytosol]
   Genes: 765115.3.331_58.peg

367. beta-glucuronidase reaction product export R-6-Hydroxywarfarin
   R-6-Hydroxywarfarin [cytosol] => R-6-Hydroxywarfarin [extracellular space]

368. transport of D-Glucuronate R-7-Hydroxy Warfarin Glucuronate
   R-7-Hydroxy Warfarin Glucuronate [extracellular space] => R-7-Hydroxy Warfarin Glucuronate [cytosol]
   Genes: 765115.3.331_58.peg

369. beta-glucuronidase reaction product export R-7-Hydroxywarfarin
   R-7-Hydroxywarfarin [cytosol] => R-7-Hydroxywarfarin [extracellular space]

370. transport of D-Glucuronate R-8-Hydroxywarfarin Glucuronate
   R-8-Hydroxywarfarin Glucuronate [extracellular space] => R-8-Hydroxywarfarin Glucuronate [cytosol]
   Genes: 765115.3.331_58.peg

371. beta-glucuronidase reaction product export R-8-Hydroxywarfarin
   R-8-Hydroxywarfarin [cytosol] => R-8-Hydroxywarfarin [extracellular space]

372. salicin transport via PEP:Pyr PTS
   Phosphoenolpyruvate [cytosol] + Salicin [extracellular space] => Pyruvate [cytosol] + Salicin 6-phosphate [cytosol]
   Genes: unknown gene and HMPREF9613_RS07765 and HMPREF9613_RS03660 and HMPREF9613_RS03660 and HMPREF9613_RS03660

373. D sorbitol transport via PEPPyr PTS
   Phosphoenolpyruvate [cytosol] + D-glucitol [extracellular space] => Pyruvate [cytosol] + D-Sorbitol 6-phosphate [cytosol]
   Genes: HMPREF9613_RS00885 and unknown gene and (HMPREF9613_RS07745 or HMPREF9613_RS00890) and HMPREF9613_RS00880 and HMPREF9613_RS07765

374. beta-glucuronidase reaction product export Sb-611855 (Intermediate Of M3)
   Sb-611855 (Intermediate Of M3) [cytosol] => Sb-611855 (Intermediate Of M3) [extracellular space]

375. beta-glucuronidase reaction product export Sb_Y (Intermediate Of M4)
   Sb_Y (Intermediate Of M4) [cytosol] => Sb_Y (Intermediate Of M4) [extracellular space]

376. transport of D-Glucuronate SCH 488128
   SCH 488128 [extracellular space] => SCH 488128 [cytosol]
   Genes: 765115.3.331_58.peg

377. transport of D-Glucuronate SCH 57871 Glucuronide
   SCH 57871 Glucuronide [extracellular space] => SCH 57871 Glucuronide [cytosol]
   Genes: 765115.3.331_58.peg

378. beta-glucuronidase reaction product export SCH 57871
   SCH 57871 [cytosol] => SCH 57871 [extracellular space]

379. transport of D-Glucuronate Nw 1689 Acyl Glucuronide
   Nw 1689 Acyl Glucuronide [extracellular space] => Nw 1689 Acyl Glucuronide [cytosol]
   Genes: 765115.3.331_58.peg

380. beta-glucuronidase reaction product export Nw 1689 (N-Dealkylated Safinamide)
   Nw 1689 (N-Dealkylated Safinamide) [cytosol] => Nw 1689 (N-Dealkylated Safinamide) [extracellular space]

381. transport of D-Glucuronate Sulfathiazole Glucuronide
   Sulfathiazole Glucuronide [extracellular space] => Sulfathiazole Glucuronide [cytosol]
   Genes: 765115.3.331_58.peg

382. beta-glucuronidase reaction product export Sulfathiazole
   Sulfathiazole [cytosol] => Sulfathiazole [extracellular space]

383. transport of D-Glucuronate simvastatin-acyl-glucuronide
   simvastatin-acyl-glucuronide [extracellular space] => simvastatin-acyl-glucuronide [cytosol]
   Genes: 765115.3.331_58.peg

384. transport of D-Glucuronate 2-Sulfamoylacetylphenol Glucuronide
   2-Sulfamoylacetylphenol Glucuronide [extracellular space] => 2-Sulfamoylacetylphenol Glucuronide [cytosol]
   Genes: 765115.3.331_58.peg

385. beta-glucuronidase reaction product export 2-Sulfamoylacetylphenol
   2-Sulfamoylacetylphenol [cytosol] => 2-Sulfamoylacetylphenol [extracellular space]

386. beta-glucuronidase reaction product export simvastatin dihydroxy acid form
   simvastatin dihydroxy acid form [cytosol] => simvastatin dihydroxy acid form [extracellular space]

387. transport of D-Glucuronate SN38 glucuronide
   SN38 glucuronide [extracellular space] => SN38 glucuronide [cytosol]
   Genes: 765115.3.331_58.peg

388. beta-glucuronidase reaction product export SN-38 (active metabolite of irinotecan)
   SN-38 [cytosol] => SN-38 [extracellular space]

389. sulfate transport in via proton symport
   proton [extracellular space] + sulfate [extracellular space] <=> proton [cytosol] + sulfate [cytosol]

390. spermidine transport via ABC system, EC 3.6.3.31
   ATP [cytosol] + Water [cytosol] + Spermidine [extracellular space] => ADP [cytosol] + proton [cytosol] + hydrogenphosphate [cytosol] + Spermidine [cytosol]

391. transport of D-Glucuronate Sulfinpyrazone Glucuronide
   Sulfinpyrazone Glucuronide [extracellular space] => Sulfinpyrazone Glucuronide [cytosol]
   Genes: 765115.3.331_58.peg

392. transport of D-Glucuronate Sulfinpyrazone Sulfone Glucuronide
   Sulfinpyrazone Sulfone Glucuronide [extracellular space] => Sulfinpyrazone Sulfone Glucuronide [cytosol]
   Genes: 765115.3.331_58.peg

393. beta-glucuronidase reaction product export Sulfinpyrazone Sulfone
   Sulfinpyrazone Sulfone [cytosol] => Sulfinpyrazone Sulfone [extracellular space]

394. beta-glucuronidase reaction product export Sulfinpyrazone
   Sulfinpyrazone [cytosol] => Sulfinpyrazone [extracellular space]

395. transport of D-Glucuronate Sitagliptin M3 (Ether Glucuronide Conjugate Of A Hydroxylated Derivative)
   Sitagliptin M3 (Ether Glucuronide Conjugate Of A Hydroxylated Derivative) [extracellular space] => Sitagliptin M3 (Ether Glucuronide Conjugate Of A Hydroxylated Derivative) [cytosol]
   Genes: 765115.3.331_58.peg

396. transport of D-Glucuronate Sitagliptin M4 (N-Carbomyl Glucuronide Conjugate)
   Sitagliptin M4 (N-Carbomyl Glucuronide Conjugate) [extracellular space] => Sitagliptin M4 (N-Carbomyl Glucuronide Conjugate) [cytosol]
   Genes: 765115.3.331_58.peg

397. beta-glucuronidase reaction product export Sitagliptin
   Sitagliptin [cytosol] => Sitagliptin [extracellular space]

398. succinate transport via proton symport
   proton [extracellular space] + Succinate [extracellular space] <=> proton [cytosol] + Succinate [cytosol]

399. sucrose transport via PEP:Pyr PTS, EC 2.7.1.69
   Phosphoenolpyruvate [cytosol] + Sucrose [extracellular space] => Pyruvate [cytosol] + Sucrose 6-phosphate [cytosol]
   Genes: unknown genes and HMPREF9613_RS07765 and unknown gene

400. transport of D-Glucuronate S-4-Hydroxywarfarin Glucuronate
   S-4-Hydroxywarfarin Glucuronate [extracellular space] => S-4-Hydroxywarfarin Glucuronate [cytosol]
   Genes: 765115.3.331_58.peg

401. beta-glucuronidase reaction product export S-4-Hydroxywarfarin
   S-4-Hydroxywarfarin [cytosol] => S-4-Hydroxywarfarin [extracellular space]

402. transport of D-Glucuronate S-6-Hydroxywarfarin Glucuronate
   S-6-Hydroxywarfarin Glucuronate [extracellular space] => S-6-Hydroxywarfarin Glucuronate [cytosol]
   Genes: 765115.3.331_58.peg

403. beta-glucuronidase reaction product export S-6-Hydroxywarfarin
   S-6-Hydroxywarfarin [cytosol] => S-6-Hydroxywarfarin [extracellular space]

404. transport of D-Glucuronate N-(2-Methyl-3-Chlorophenyl)-Anthranilic Acid
   N-(2-Methyl-3-Chlorophenyl)-Anthranilic Acid [extracellular space] => N-(2-Methyl-3-Chlorophenyl)-Anthranilic Acid [cytosol]
   Genes: 765115.3.331_58.peg

405. transport of D-Glucuronate Troglitazone Glucuronide
   Troglitazone Glucuronide [extracellular space] => Troglitazone Glucuronide [cytosol]
   Genes: 765115.3.331_58.peg

406. beta-glucuronidase reaction product export Troglitazone
   Troglitazone [cytosol] => Troglitazone [extracellular space]

407. Thiamine Transport in via Proton Antiport
   proton [cytosol] + Thiamin [extracellular space] <=> proton [extracellular space] + Thiamin [cytosol]
   Genes: HMPREF9613_RS06495

408. beta-glucuronidase reaction product export thiomethyl-sulphoxide-conjugate-acetaminophen
   thiomethyl-sulphoxide-conjugate-acetaminophen [cytosol] => thiomethyl-sulphoxide-conjugate-acetaminophen [extracellular space]

409. beta-glucuronidase reaction product export Tolfenamic Acid 1A
   Tolfenamic Acid 1A [cytosol] => Tolfenamic Acid 1A [extracellular space]

410. beta-glucuronidase reaction product export Tolfenamic Acid 1B
   Tolfenamic Acid 1B [cytosol] => Tolfenamic Acid 1B [extracellular space]

411. beta-glucuronidase reaction product export Tolfenamic Acid 1X
   Tolfenamic Acid 1X [cytosol] => Tolfenamic Acid 1X [extracellular space]

412. beta-glucuronidase reaction product export Tolfenamic Acid 2A
   Tolfenamic Acid 2A [cytosol] => Tolfenamic Acid 2A [extracellular space]

413. beta-glucuronidase reaction product export Tolfenamic Acid 2
   Tolfenamic Acid 2 [cytosol] => Tolfenamic Acid 2 [extracellular space]

414. beta-glucuronidase reaction product export Tolfenamic Acid 3
   Tolfenamic Acid 3 [cytosol] => Tolfenamic Acid 3 [extracellular space]

415. beta-glucuronidase reaction product export Tolfenamic Acid 4
   Tolfenamic Acid 4 [cytosol] => Tolfenamic Acid 4 [extracellular space]

416. transport of D-Glucuronate N-(2-Hydroxymethyl-3-Chlorophenyl)-Anthranilic Acid
   N-(2-Hydroxymethyl-3-Chlorophenyl)-Anthranilic Acid [extracellular space] => N-(2-Hydroxymethyl-3-Chlorophenyl)-Anthranilic Acid [cytosol]
   Genes: 765115.3.331_58.peg

417. transport of D-Glucuronate N-(2-Hydroxymethyl-3-Chloro-4-Hydroxyphenyl)-Anthranilic Acid
   N-(2-Hydroxymethyl-3-Chloro-4-Hydroxyphenyl)-Anthranilic Acid [extracellular space] => N-(2-Hydroxymethyl-3-Chloro-4-Hydroxyphenyl)-Anthranilic Acid [cytosol]
   Genes: 765115.3.331_58.peg

418. transport of D-Glucuronate N-(2-Formyl-3-Chlorophenyl) Anthranilic Acid
   N-(2-Formyl-3-Chlorophenyl) Anthranilic Acid [extracellular space] => N-(2-Formyl-3-Chlorophenyl) Anthranilic Acid [cytosol]
   Genes: 765115.3.331_58.peg

419. transport of D-Glucuronate Tolfenamic Acid M4A
   Tolfenamic Acid M4A [extracellular space] => Tolfenamic Acid M4A [cytosol]
   Genes: 765115.3.331_58.peg

420. transport of D-Glucuronate N-(2-Methyl-3- Chloro-4-Hydroxyphenyl)-Anthranilic Acid
   N-(2-Methyl-3- Chloro-4-Hydroxyphenyl)-Anthranilic Acid [extracellular space] => N-(2-Methyl-3- Chloro-4-Hydroxyphenyl)-Anthranilic Acid [cytosol]
   Genes: 765115.3.331_58.peg

421. transport of D-Glucuronate Tolfenamic Acid M5A
   Tolfenamic Acid M5A [extracellular space] => Tolfenamic Acid M5A [cytosol]
   Genes: 765115.3.331_58.peg

422. transport of D-Glucuronate Tolfenamic Acid M5B
   Tolfenamic Acid M5B [extracellular space] => Tolfenamic Acid M5B [cytosol]
   Genes: 765115.3.331_58.peg

423. transport of D-Glucuronate N-(2-Carboxy-3-Chlorophenyl)-Anthranilic Acid
   N-(2-Carboxy-3-Chlorophenyl)-Anthranilic Acid [extracellular space] => N-(2-Carboxy-3-Chlorophenyl)-Anthranilic Acid [cytosol]
   Genes: 765115.3.331_58.peg

424. transport of D-Glucuronate N-(2-Methyl-3-Chloro-4-Metoxyphenyl)-Anthranilic Acid
   N-(2-Methyl-3-Chloro-4-Metoxyphenyl)-Anthranilic Acid [extracellular space] => N-(2-Methyl-3-Chloro-4-Metoxyphenyl)-Anthranilic Acid [cytosol]
   Genes: 765115.3.331_58.peg

425. beta-glucuronidase reaction product export Tolfenamic Acid
   Tolfenamic Acid [cytosol] => Tolfenamic Acid [extracellular space]

426. transport of D-Glucuronate Telmisartan Glucuronide
   Telmisartan Glucuronide [extracellular space] => Telmisartan Glucuronide [cytosol]
   Genes: 765115.3.331_58.peg

427. beta-glucuronidase reaction product export Telmisartan
   Telmisartan [cytosol] => Telmisartan [extracellular space]

428. beta-glucuronidase reaction product export thiomethyl-conjugate-acetaminophen
   thiomethyl-conjugate-acetaminophen [cytosol] => thiomethyl-conjugate-acetaminophen [extracellular space]

429. transport of D-Glucuronate Tolcapone N-Acetyl Amino Glucuronide
   Tolcapone N-Acetyl Amino Glucuronide [extracellular space] => Tolcapone N-Acetyl Amino Glucuronide [cytosol]
   Genes: 765115.3.331_58.peg

430. beta-glucuronidase reaction product export Tolcapone N-Acetyl Amino Metabolite
   Tolcapone N-Acetyl Amino Metabolite [cytosol] => Tolcapone N-Acetyl Amino Metabolite [extracellular space]

431. transport of D-Glucuronate Tolcapone Amine Glucuronide
   Tolcapone Amine Glucuronide [extracellular space] => Tolcapone Amine Glucuronide [cytosol]
   Genes: 765115.3.331_58.peg

432. beta-glucuronidase reaction product export Tolcapone Amine Derivative
   Tolcapone Amine Derivative [cytosol] => Tolcapone Amine Derivative [extracellular space]

433. transport of D-Glucuronate Tolcapone 3-Beta-D-Glucuronide
   Tolcapone 3-Beta-D-Glucuronide [extracellular space] => Tolcapone 3-Beta-D-Glucuronide [cytosol]
   Genes: 765115.3.331_58.peg

434. beta-glucuronidase reaction product export Tolcapone?è
   Tolcapone [cytosol] => Tolcapone [extracellular space]

435. beta-glucuronidase reaction product export Tempol Hydroxylamine
   Tempol Hydroxylamine [cytosol] => Tempol Hydroxylamine [extracellular space]

436. transport of D-Glucuronate Tempol 1-O-Glucuronide And 4-O-Glucoside
   Tempol 1-O-Glucuronide And 4-O-Glucoside [extracellular space] => Tempol 1-O-Glucuronide And 4-O-Glucoside [cytosol]
   Genes: 765115.3.331_58.peg

437. transport of D-Glucuronate Tempol 4-O-Glucuronide
   Tempol 4-O-Glucuronide [extracellular space] => Tempol 4-O-Glucuronide [cytosol]
   Genes: 765115.3.331_58.peg

438. beta-glucuronidase reaction product export Tempol 4-O-Glucoside
   Tempol 4-O-Glucoside [cytosol] => Tempol 4-O-Glucoside [extracellular space]

439. trehalose transport via PEP:Pyr PTS, EC 2.7.1.69
   Phosphoenolpyruvate [cytosol] + Trehalose [extracellular space] => Pyruvate [cytosol] + alpha,alpha-Trehalose 6-phosphate [cytosol]
   Genes: HMPREF9613_RS07765 and unknown genes

440. L-tryptophan reversible transport via proton symport
   proton [extracellular space] + L-tryptophan [extracellular space] <=> proton [cytosol] + L-tryptophan [cytosol]
   Genes: 765115.3.129_17.peg or 765115.3.1568_17.peg

441. transport of D-Glucuronate thiomethyl-sulphoxide-acetaminophen-glucuronide
   thiomethyl-sulphoxide-acetaminophen-glucuronide [extracellular space] => thiomethyl-sulphoxide-acetaminophen-glucuronide [cytosol]
   Genes: 765115.3.331_58.peg

442. L-tyrosine reversible transport via proton symport
   proton [extracellular space] + L-tyrosine [extracellular space] <=> proton [cytosol] + L-tyrosine [cytosol]
   Genes: 765115.3.129_17.peg or 765115.3.1568_17.peg

443. uracil transport in via proton symport reversible
   proton [extracellular space] + uracil [extracellular space] <=> proton [cytosol] + uracil [cytosol]
   Genes: HMPREF9613_RS06495 or HMPREF9613_RS06940

444. L-valine reversible transport via proton symport
   proton [extracellular space] + L-valine [extracellular space] <=> proton [cytosol] + L-valine [cytosol]
   Genes: HMPREF9613_RS10475

445. L-Valine Transport in via Sodium Symport
   Sodium [extracellular space] + L-valine [extracellular space] => Sodium [cytosol] + L-valine [cytosol]
   Genes: 765115.3.120_27.peg

446. Transport of estriol-16-glucuronide
   16-Glucuronide-estriol [extracellular space] => 16-Glucuronide-estriol [cytosol]
   Genes: 765115.3.331_58.peg

447. Postulated Transport Reaction
   Riboflavin [extracellular space] <=> Riboflavin [cytosol]
   Genes: 765115.3.2292.peg

448. Y+Lat2 Utilized Transport
   L-arginine [extracellular space] + Ornithine [cytosol] <=> L-arginine [cytosol] + Ornithine [extracellular space]
   Genes: 765115.3.1063.peg

449. Major Facilitator(MFS) TCDB:2.A.1.14.6
   Chloride [extracellular space] <=> Chloride [cytosol]
   Genes: WP_002515888.1 or HMPREF9613_RS09040 or WP_002519742.1 or HMPREF9613_RS06720

450. Major Facilitator (Mfs) Tcdb:2.A.18.8.1
   proton [extracellular space] + L-serine [extracellular space] => proton [cytosol] + L-serine [cytosol]

451. Major Facilitator (Mfs) Tcdb:2.A.1.44.1
   L-serine [extracellular space] <=> L-serine [cytosol]
   Genes: 765115.3.583_12.peg

452. Copper transport via ABC system, EC 3.6.3.4
   ATP [cytosol] + Cu2+ [extracellular space] + Water [cytosol] => ADP [cytosol] + Cu2+ [cytosol] + proton [cytosol] + hydrogenphosphate [cytosol]
   Genes: HMPREF9613_RS05620 or HMPREF9613_RS06660

453. Copper export via ATPase, EC 3.6.3, 3.6.3.4
   ATP [cytosol] + Cu2+ [cytosol] + Water [cytosol] => ADP [cytosol] + Cu2+ [extracellular space] + proton [cytosol] + hydrogenphosphate [cytosol]
   Genes: HMPREF9613_RS06660 or HMPREF9613_RS05620

454. transport of D-Glucuronate Hesperetin 3-O-Glucuronide (Aglycone Of Hesperidin)
   Hesperetin 3-O-Glucuronide (Aglycone Of Hesperidin) [extracellular space] => Hesperetin 3-O-Glucuronide (Aglycone Of Hesperidin) [cytosol]
   Genes: 765115.3.331_58.peg

455. beta-glucuronidase reaction product export Hesperetin 3-O-Glucuronide (Aglycone Of Hesperidin)
   Hesperetin 3-O-Glucuronide (Aglycone Of Hesperidin) [cytosol] => Hesperetin 3-O-Glucuronide (Aglycone Of Hesperidin) [extracellular space]

456. transport of D-Glucuronate Hesperetin 7-O-Glucuronide (Aglycone Of Hesperidin)
   Hesperetin 7-O-Glucuronide (Aglycone Of Hesperidin) [extracellular space] => Hesperetin 7-O-Glucuronide (Aglycone Of Hesperidin) [cytosol]
   Genes: 765115.3.331_58.peg

457. beta-glucuronidase reaction product export Hesperetin 7-O-Glucuronide (Aglycone Of Hesperidin)
   Hesperetin 7-O-Glucuronide (Aglycone Of Hesperidin) [cytosol] => Hesperetin 7-O-Glucuronide (Aglycone Of Hesperidin) [extracellular space]

458. magnesium transport via ABC system, EC 3.6.3.2
   ATP [cytosol] + Water [cytosol] + magnesium [extracellular space] => ADP [cytosol] + proton [cytosol] + magnesium [cytosol] + hydrogenphosphate [cytosol]

459. magnesium transport in/out via permease (no H+)
   magnesium [cytosol] <=> magnesium [extracellular space]
   Genes: (WP_002525113.1 or WP_075260052.1) or HMPREF9613_RS01845

460. D-ribose transport out via ABC system
   ATP [cytosol] + Water [cytosol] + D-ribose [cytosol] => ADP [cytosol] + proton [cytosol] + hydrogenphosphate [cytosol] + D-ribose [extracellular space]
   Genes: HMPREF9613_RS09340 and HMPREF9613_RS09325 and HMPREF9613_RS09345 and HMPREF9613_RS09335

461. D-ribose transport via ABC system, EC 3.6.3.17
   ATP [cytosol] + Water [cytosol] + D-ribose [extracellular space] => ADP [cytosol] + proton [cytosol] + hydrogenphosphate [cytosol] + D-ribose [cytosol]
   Genes: HMPREF9613_RS09340 and HMPREF9613_RS09325 and HMPREF9613_RS09345 and HMPREF9613_RS09335

462. transport of D-Glucuronate N-(2-Methyl-3-Chloro-5-Hydroxyphenyl)-Anthranilic Acid
   N-(2-Methyl-3-Chloro-5-Hydroxyphenyl)-Anthranilic Acid [extracellular space] => N-(2-Methyl-3-Chloro-5-Hydroxyphenyl)-Anthranilic Acid [cytosol]
   Genes: 765115.3.331_58.peg

463. beta-glucuronidase reaction product export N-(2-Methyl-3-Chloro-5-Hydroxyphenyl)-Anthranilic Acid
   N-(2-Methyl-3-Chloro-5-Hydroxyphenyl)-Anthranilic Acid [cytosol] => N-(2-Methyl-3-Chloro-5-Hydroxyphenyl)-Anthranilic Acid [extracellular space]